One subsystem of 1055532.3 (emmamglass/PATHGENN), a genome-scale metabolic model of Helicobacter pylori Aklavik86: 10 reactions and 7 genes.
The model file names no subsystems; reactions are grouped by the subsystem or pathway that their identifiers have in BiGG, VMH, KEGG or MetaCyc, so a group may be only a fragment of its pathway.
Gene identifiers with a prefix, such as hpyk:HPAKL86_02745, appear to be sequence matches in KEGG and can belong to other species.

- Pantetheine + ATP <-> Phosphopantetheine + ADP + H+ in the cytosol. ATP:pantothenate 4'-phosphotransferase (EC 2.7.1.33, 2.7.1.34), encoded by hpyk:HPAKL86_02745.
- ATP + Phosphopantetheine -> PPi + Dephospho-CoA in the cytosol. Pantetheine-Phosphate Adenylyltransferase (EC 2.7.7.3), encoded by hpyk:HPAKL86_00565.
- Dephospho-CoA + ATP -> ADP + CoA + H+ in the cytosol. Dephospho-Coa Kinase (EC 2.7.1.24), encoded by hpyk:HPAKL86_02890.
- PAN + ATP <-> 4-phosphopantothenate + ADP + H+ in the cytosol. ATP:pantothenate 4'-phosphotransferase (EC 2.7.1.33), encoded by hpyk:HPAKL86_02745.
- 4-phosphopantothenate + CTP + L-Cysteine -> PPi + CMP + 2 H+ + (R)-4'-Phosphopantothenoyl-L-cysteine in the cytosol. (R)-4'-Phosphopantothenate:L-Cysteine Ligase (EC 6.3.2.5), encoded by hpyk:HPAKL86_02845.
- N-Pantothenoylcysteine + ATP <-> (R)-4'-Phosphopantothenoyl-L-cysteine + ADP + H+ in the cytosol. ATP:pantothenate 4'-phosphotransferase (EC 2.7.1.33), encoded by hpyk:HPAKL86_02745.
- (R)-4'-Phosphopantothenoyl-L-cysteine + H+ -> CO2 + Phosphopantetheine in the cytosol. N-[(R)-4'-Phosphopantothenoyl]-L-cysteine carboxy-lyase (EC 4.1.1.36), encoded by hpyk:HPAKL86_02845.
- ALCTT + NADPH + H+ <-> 2,3-Dihydroxy-isovalerate + NADP in the cytosol. 2,3-Dihydroxy-3-Methylbutanoate:Nadp+ Oxidoreductase (Isomerizing) (EC 1.1.1.86), encoded by hpyk:HPAKL86_03515.
- apo-ACP + CoA <-> Adenosine 3-5-bisphosphate + ACP in the cytosol. CoA:apo-[acyl-carrier-protein] pantetheinephosphotransferase (EC 2.7.8.-, 2.7.8.7), encoded by hpv:HPV225_0822.
- H2O + 3-Methyl-2-oxobutanoate + 5-10-Methylenetetrahydrofolate <-> 2-Dehydropantoate + Tetrahydrofolate in the cytosol. 3-CH3-2-OXOBUTANOATE-OH-CH3-XFER-RXN (EC 2.1.2.11), encoded by hpyk:HPAKL86_03020.

Subsystem: Pantothenate and CoA biosynthesis